One subsystem of AGORA2 Escherichia coli 90 0091, a genome-scale metabolic model of Escherichia coli 90 0091, version 2.01: 6 reactions and 8 genes.

1. Carnityl-CoA dehydratse, EC 4.2.1.149
   L-Carnitinyl-CoA <=> crotonobetainyl-CoA + Water  (cytosol)
   Genes: BC08_RS01675 or WP_001310172.1
   MetaNetX MNXR20191

2. 2,3-dihydroxybenzoate adenylate synthase, EC 2.7.7.58
   2,3-Dihydroxybenzoate + ATP + proton => (2,3-Dihydroxybenzoyl)adenylate + Diphosphate  (cytosol)
   Genes: BC08_RS04670
   MetaNetX MNXR1543

3. Protein arginine iminohydrolase
   L-Arginyl-Protein + Water + proton <=> Ammonium + Protein L-citrulline  (cytosol)
   Genes: BC08_RS04315

4. NADPH protein-disulfide oxidoreductase
   Nicotinamide adenine dinucleotide phosphate + Protein dithiol <=> proton + Nicotinamide adenine dinucleotide phosphate - reduced + Protein disulfide  (cytosol)
   Genes: BC08_RS28505
   MetaNetX MNXR7442

5. triphosphoribosyl-dephospho-CoA synthase
   ATP + Dephospho-CoA + proton <=> Adenine + 2-(5-triphosphoribosyl)-3-dephospho-CoA  (cytosol)
   Genes: WP_001295473.1 or BC08_RS19400

6. Peptide-methionine thioredoxin-disulfide S-oxidoreductase
   Water + Peptide-L-methionine + Oxidized thioredoxin <=> Peptide-L-methionine (R)-S-oxide + Reduced thioredoxin  (cytosol)
   Genes: BC08_RS14215
   MetaNetX MNXR85179

Genes: BC08_RS01675, WP_001310172.1, BC08_RS04670, BC08_RS04315, BC08_RS28505, WP_001295473.1, BC08_RS19400, BC08_RS14215

Subsystem: Others